Naphthalene degradation - Burkholderia thailandensis 2002721723
KEGG pathway btq00626
Organism: Burkholderia thailandensis 2002721723 (Prokaryotes > Bacteria > Betaproteobacteria > Burkholderia)
Genes are placed on KEGG's reference pathway by orthology. The organism may not use every step.
Class: Metabolism > Xenobiotics biodegradation and metabolism

[Reactions]
  1-Hydroxymethylnaphthalene => 1-Naphthaldehyde. 1-Hydroxymethylnaphthalene + NAD+ <=> 1-Naphthaldehyde + NADH + H+ (R06917, EC 1.1.1.1). Catalysed by S-(hydroxymethyl)glutathione dehydrogenase / alcohol dehydrogenase: BTQ_704; alcohol dehydrogenase, propanol-preferring: BTQ_3721, BTQ_3752; alcohol dehydrogenase: BTQ_1582.
  (2-Naphthyl)methanol => 2-Naphthaldehyde. (2-Naphthyl)methanol + NAD+ <=> 2-Naphthaldehyde + NADH + H+ (R06927, EC 1.1.1.1). Catalysed by S-(hydroxymethyl)glutathione dehydrogenase / alcohol dehydrogenase: BTQ_704; alcohol dehydrogenase, propanol-preferring: BTQ_3721, BTQ_3752; alcohol dehydrogenase: BTQ_1582.
